Helicobacter_pylori_oki673_SEED_model (emmamglass/reconstructor): Histidine metabolism
Organism: Helicobacter pylori oki673
4 reactions and 4 genes.
The model file names no subsystems; reactions are grouped by the subsystem or pathway that their identifiers have in BiGG, VMH, KEGG or MetaCyc, so a group may be only a fragment of its pathway.

reaction | equation | compartment | EC | gene rule | PMID
rxn02353_c0: beta-Alanyl-N(pai)-methyl-L-histidine hydrolase | H2O + Anserine <-> beta-Alanine + 1-Methylhistidine | cytosol_0 | 3.4.13.20, 3.4.13.5 | fig|1382925.3.peg.433 | -
rxn01642_c0: 4-imidazolone-5-propanoate amidohydrolase | H2O + H+ + 4-Imidazolone-5-propanoate -> N-Formimino-L-glutamate | cytosol_0 | 3.5.2.7 | fig|1382925.3.peg.1563 | -
rxn01641_c0: 5-Formiminotetrahydrofolate:L-glutamate N-formiminotransferase | L-Glutamate + 5-Formiminotetrahydrofolate <-> Tetrahydrofolate + N-Formimino-L-glutamate | cytosol_0 | 2.1.2.5 | fig|1382925.3.peg.1154 | -
rxn02473_c0: D-erythro-1-(Imidazol-4-yl)glycerol 3-phosphate hydro-lyase | D-erythro-imidazol-glycerol-phosphate -> H2O + imidazole acetol-phosphate | cytosol_0 | 4.2.1.19 | fig|1382925.3.peg.126 | -

Genes: fig|1382925.3.peg.433, fig|1382925.3.peg.1563, fig|1382925.3.peg.126, fig|1382925.3.peg.1154